One subsystem of genome6 (anttonalberdi/metadeep), a genome-scale metabolic model of an organism or community that the file does not name: 5 reactions and 3 genes.
The model file names no subsystems; reactions are grouped by the subsystem or pathway that their identifiers have in BiGG, VMH, KEGG or MetaCyc, so a group may be only a fragment of its pathway.

1. peptidoglycan glycosyltransferase
   2 Und-PP-[β-D-GlcNAc-(1→4)]-MurNAc-L-Ala-γ-D-iGln-(6-N-Gly5)-L-Lys-D-Ala-D-Ala -> H+ + di-trans,octa-cis-undecaprenyl diphosphate + a nascent peptidoglycan dimer (S. aureus)  (cytosol)
   Genes: NODE_92_length_94975_cov_33.482585_10

2. UDP-N-acetylmuramoyl-tripeptide--D-alanyl-D-alanine ligase
   UDP-N-acetyl-α-D-muramoyl-L-alanyl-γ-D-glutamyl-L-lysine + D-alanyl-D-alanine + ATP -> H+ + UDP-N-acetyl-α-D-muramoyl-L-alanyl-γ-D-glutamyl-L-lysyl-D-alanyl-D-alanine + phosphate + ADP  (cytosol)
   Genes: NODE_873_length_25904_cov_36.566057_3

3. UDP-N-acetylglucosamine--N-acetylmuramyl-(pentapeptide) pyrophosphoryl-undecaprenol N-acetylglucosamine transferase
   Und-PP-MurNAc-L-Ala-γ-D-Glu-L-Lys-D-Ala-D-Ala + UDP-N-acetyl-α-D-glucosamine <-> H+ + Und-PP-[β-D-GlcNAc-(1->4)]-MurNAc-L-Ala-γ-D-Glu-L-Lys-D-Ala-D-Ala + UDP  (cytosol)
   Genes: NODE_1187_length_20547_cov_34.539137_6

4. RXN-15521
   a nascent peptidoglycan with (L-alanyl-γ-D-glutamyl-L-lysyl-D-alanyl-D-alanine) pentapeptide + Und-PP-[β-D-GlcNAc-(1->4)]-MurNAc-L-Ala-γ-D-Glu-L-Lys-D-Ala-D-Ala -> di-trans,octa-cis-undecaprenyl diphosphate + a nascent peptidoglycan with (L-alanyl-γ-D-glutamyl-L-lysyl-D-alanyl-D-alanine) pentapeptide  (cytosol)
   Genes: NODE_92_length_94975_cov_33.482585_10

5. peptidoglycan glycosyltransferase
   Und-PP-[β-D-GlcNAc-(1→4)]-MurNAc-L-Ala-γ-D-iGln-(6-N-Gly5)-L-Lys-D-Ala-D-Ala + a nascent peptidoglycan (S. aureus) -> a nascent peptidoglycan (S. aureus) + di-trans,octa-cis-undecaprenyl diphosphate + H+  (cytosol)
   Genes: NODE_92_length_94975_cov_33.482585_10

Subsystem: peptidoglycan biosynthesis II (staphylococci)